Cardiolipin Biosynthesis CL(a-13:0/i-17:0/a-13:0/a-15:0) (SMP0046888, PW047794)

Organism: Homo sapiens
Category: Disease

Reactions
1. NADH + Dihydroxyacetone phosphate + Hydrogen Ion => NAD + Glycerol 3-phosphate; enzyme: Glycerol-3-phosphate dehydrogenase [NAD(+)], cytoplasmic (GPD1)
2. Anteisotridecanoyl-CoA + Glycerol 3-phosphate => Coenzyme A + LPA(a-13:0/0:0); enzyme: Glycerol-3-phosphate acyltransferase 1, mitochondrial (GPAM)
3. Isoheptadecanoyl-CoA + LPA(a-13:0/0:0) => Coenzyme A + PA(a-13:0/i-17:0); enzyme: 1-acyl-sn-glycerol-3-phosphate acyltransferase epsilon (AGPAT5)
4. Cytidine triphosphate + PA(a-13:0/i-17:0) => CDP-DG(a-13:0/i-17:0) + Pyrophosphate; enzyme: Phosphatidate cytidylyltransferase 2 (CDS2); EC 2.7.7.41
5. CDP-DG(a-13:0/i-17:0) + Glycerol 3-phosphate => Cytidine monophosphate + PGP(a-13:0/i-17:0); enzyme: CDP-diacylglycerol--glycerol-3-phosphate 3-phosphatidyltransferase, mitochondrial (PGS1); EC 2.7.8.5
6. Water + PGP(a-13:0/i-17:0) => Phosphate + PG(a-13:0/i-17:0); enzyme: Phosphatidylglycerophosphatase and protein-tyrosine phosphatase 1 (PTPMT1)
7. CDP-DG(a-13:0/a-15:0) + PG(a-13:0/i-17:0) => Cytidine monophosphate + CL(a-13:0/i-17:0/a-13:0/a-15:0); enzyme: Cardiolipin synthase (CRLS1)

Linked pathways
Glycolysis via Dihydroxyacetone phosphate

Proteins
Phosphatidate cytidylyltransferase 2 (CDS2, O95674); Cardiolipin synthase (CRLS1, Q9UJA2); CDP-diacylglycerol--glycerol-3-phosphate 3-phosphatidyltransferase, mitochondrial (PGS1, Q32NB8); Glycerol-3-phosphate acyltransferase 1, mitochondrial (GPAM, Q9HCL2); Glycerol-3-phosphate dehydrogenase [NAD(+)], cytoplasmic (GPD1, P21695); Phosphatidylglycerophosphatase and protein-tyrosine phosphatase 1 (PTPMT1, Q8WUK0); 1-acyl-sn-glycerol-3-phosphate acyltransferase epsilon (AGPAT5, Q9NUQ2)

Metabolites
Anteisotridecanoyl-CoA; CDP-DG(a-13:0/a-15:0); CDP-DG(a-13:0/i-17:0); CL(a-13:0/i-17:0/a-13:0/a-15:0); Coenzyme A; Cytidine monophosphate; Cytidine triphosphate; Dihydroxyacetone phosphate; Glycerol 3-phosphate; Hydrogen Ion; Isoheptadecanoyl-CoA; LPA(a-13:0/0:0); NAD; NADH; PA(a-13:0/i-17:0); PG(a-13:0/i-17:0); PGP(a-13:0/i-17:0); Phosphate; Pyrophosphate; Water

Description
Cardiolipin (CL) is an important component of the inner mitochondrial membrane where it constitutes about 20% of the total lipid composition. It is essential for the optimal function of numerous enzymes that are involved in mitochondrial energy metabolism. (Wikipedia) Cardiolipin biosynthesis occurs mainly in the mitochondria, but there also exists an alternative synthesis route for CDP-diacylglycerol that takes place in the endoplasmic reticulum. This second route may supplement this pathway. All membrane-localized enzymes are coloured dark green in the image. First, dihydroxyacetone phosphate (or glycerone phosphate) from glycolysis is used by the cytosolic enzyme glycerol-3-phosphate dehydrogenase [NAD(+)] to synthesize sn-glycerol 3-phosphate. Second, the mitochondrial outer membrane enzyme glycerol-3-phosphate acyltransferase esterifies an acyl-group to the sn-1 position of sn-glycerol 3-phosphate to form 1-acyl-sn-glycerol 3-phosphate (lysophosphatidic acid or LPA). Third, the enzyme 1-acyl-sn-glycerol-3-phosphate acyltransferase converts LPA into phosphatidic acid (PA or 1,2-diacyl-sn-glycerol 3-phosphate) by esterifying an acyl-group to the sn-2 position of the glycerol backbone. PA is then transferred to the inner mitochondrial membrane to continue cardiolipin synthesis. Fourth, magnesium-dependent phosphatidate cytidylyltransferase catalyzes the conversion of PA into CDP-diacylglycerol. Fifth, CDP-diacylglycerol--glycerol-3-phosphate 3-phosphatidyltransferase synthesizes phosphatidylglycerophosphate (PGP). Sixth, phosphatidylglycerophosphatase and protein-tyrosine phosphatase dephosphorylates PGP to form phosphatidylglycerol (PG). Last, cardiolipin synthase catalyzes the synthesis of cardiolipin by transferring a phosphatidyl group from a second CDP-diacylglycerol to PG. It requires a divalent metal cation cofactor. Newly synthesized cardiolipins undergo remodeling, a process carried out by the enzyme tafazzin. A mutated tafazzin gene disrupts this post-synthetic remodeling and causes Barth syndrome (BTHS), an X-linked human disease (PMID: 16973164). BTHS patients seem to lack acyl specificity and consequently, many potential cardiolipin species can exist (PMID: 16226238).

References
PMID 16678169, PMID 21173190, PMID 22409430, PMID 18238778, PMID 16460752, PMID 24549054, PMID 7772607, PMID 14702039, PMID 17974005